# Thiamine metabolism - Nocardioides sp. L-11A
KEGG pathway nocd00730
Organism: Nocardioides sp. L-11A (Prokaryotes > Bacteria > Actinomycetota > Nocardioides)
Genes are placed on KEGG's reference pathway by orthology. The organism may not use every step.
Class: Metabolism > Metabolism of cofactors and vitamins

Thiamine biosynthesis, prokaryotes, AIR (+ DXP/glycine) => TMP/TPP (module M00895, partly present)
Step 1: Sulfur-carrier protein => Adenylyl-[sulfur-carrier protein]. Sulfur-carrier protein + ATP <=> Adenylyl-[sulfur-carrier protein] + Diphosphate (R07459, EC 2.7.7.73). Catalysed by sulfur carrier protein ThiS adenylyltransferase: QJ852_10595.
Step 2: Adenylyl-[sulfur-carrier protein] => Thiocarboxy-[sulfur-carrier protein]. Reaction R07461. No gene is listed for this step.
Step 3: New starting compound: Glycine => Iminoglycine. Glycine + Oxygen <=> Iminoglycine + Hydrogen peroxide (R07463, EC 1.4.3.19). Catalysed by glycine oxidase: QJ852_21060, QJ852_26935.
Step 4: 1-Deoxy-D-xylulose 5-phosphate + Iminoglycine + Thiocarboxy-[sulfur-carrier protein] => 2-[(2R,5Z)-2-Carboxy-4-methylthiazol-5(2H)-ylidene]ethyl phosphate. 1-Deoxy-D-xylulose 5-phosphate + Iminoglycine + Thiocarboxy-[sulfur-carrier protein] <=> 2-[(2R,5Z)-2-Carboxy-4-methylthiazol-5(2H)-ylidene]ethyl phosphate + Sulfur-carrier protein + 2 H2O (R10247, EC 2.8.1.10). Catalysed by thiazole synthase: QJ852_21050.
Step 5: 2-[(2R,5Z)-2-Carboxy-4-methylthiazol-5(2H)-ylidene]ethyl phosphate => 2-(2-Carboxy-4-methylthiazol-5-yl)ethyl phosphate. Reaction R09977. No gene is listed for this step.
Step 6: New starting compound: Aminoimidazole ribotide => 4-Amino-2-methyl-5-(phosphooxymethyl)pyrimidine. Aminoimidazole ribotide + S-Adenosyl-L-methionine <=> 4-Amino-2-methyl-5-(phosphooxymethyl)pyrimidine + 5'-Deoxyadenosine + L-Methionine + Formate + CO (R03472, EC 4.1.99.17). Catalysed by phosphomethylpyrimidine synthase: thiC (QJ852_21035).
Step 7: 4-Amino-2-methyl-5-(phosphooxymethyl)pyrimidine => 4-Amino-5-hydroxymethyl-2-methylpyrimidine diphosphate. ATP + 4-Amino-2-methyl-5-(phosphooxymethyl)pyrimidine <=> ADP + 4-Amino-5-hydroxymethyl-2-methylpyrimidine diphosphate (R04509, EC 2.7.4.7). Catalysed by hydroxymethylpyrimidine/phosphomethylpyrimidine kinase: QJ852_21040.
Step 8: 4-Amino-5-hydroxymethyl-2-methylpyrimidine diphosphate + 2-(2-Carboxy-4-methylthiazol-5-yl)ethyl phosphate => Thiamin monophosphate. 4-Amino-5-hydroxymethyl-2-methylpyrimidine diphosphate + 2-(2-Carboxy-4-methylthiazol-5-yl)ethyl phosphate <=> Thiamin monophosphate + Diphosphate + CO2 (R10712, EC 2.5.1.3). Catalysed by thiamine-phosphate pyrophosphorylase: QJ852_21045, thiE (QJ852_21065).
Step 9: Thiamin monophosphate => Thiamin diphosphate. ATP + Thiamin monophosphate <=> ADP + Thiamin diphosphate (R00617, EC 2.7.4.16). Catalysed by thiamine-monophosphate kinase: QJ852_09490.

Thiamine salvage pathway, HMP/HET => TMP (module M00899, partly present)
Step 1: 5-(2-Hydroxyethyl)-4-methylthiazole => 4-Methyl-5-(2-phosphooxyethyl)thiazole. Reaction R04448. No gene is listed for this step.
Step 2: New starting compound: 4-Amino-5-hydroxymethyl-2-methylpyrimidine => 4-Amino-2-methyl-5-(phosphooxymethyl)pyrimidine. ATP + 4-Amino-5-hydroxymethyl-2-methylpyrimidine <=> ADP + 4-Amino-2-methyl-5-(phosphooxymethyl)pyrimidine (R03471, EC 2.7.1.49). Catalysed by hydroxymethylpyrimidine/phosphomethylpyrimidine kinase: QJ852_21040.
Step 3: 4-Amino-2-methyl-5-(phosphooxymethyl)pyrimidine => 4-Amino-5-hydroxymethyl-2-methylpyrimidine diphosphate. Reaction R04509 (QJ852_21040), as in step 7 of module M00895.
Step 4: 4-Amino-5-hydroxymethyl-2-methylpyrimidine diphosphate + 4-Methyl-5-(2-phosphooxyethyl)thiazole => Thiamin monophosphate. 4-Amino-5-hydroxymethyl-2-methylpyrimidine diphosphate + 4-Methyl-5-(2-phosphooxyethyl)thiazole <=> Diphosphate + Thiamin monophosphate (R03223, EC 2.5.1.3). Catalysed by thiamine-phosphate pyrophosphorylase: QJ852_21045, thiE.

Further reactions
* Thiamin monophosphate => Thiamine. Thiamin monophosphate + H2O <=> Thiamine + Orthophosphate (R02135, EC 3.1.3.100). Catalysed by ribosome biogenesis GTPase / thiamine phosphate phosphatase: rsgA (QJ852_17415).
* Thiamin diphosphate => Thiamin monophosphate. Thiamin diphosphate + H2O <=> Thiamin monophosphate + Orthophosphate (R00615, EC 3.6.1.-). Catalysed by ribosome biogenesis GTPase / thiamine phosphate phosphatase: rsgA.
* Thiamin diphosphate => Thiamin triphosphate. Thiamin diphosphate + ADP <=> Thiamin triphosphate + AMP (R11319, EC 2.7.4.3). Catalysed by adenylate kinase: QJ852_06255, QJ852_22050.
* Thiamine => 4-Amino-5-hydroxymethyl-2-methylpyrimidine + 5-(2-Hydroxyethyl)-4-methylthiazole. Thiamine + H2O <=> 4-Amino-5-hydroxymethyl-2-methylpyrimidine + 5-(2-Hydroxyethyl)-4-methylthiazole + H+ (R02133, EC 3.5.99.2). Catalysed by thiaminase (transcriptional activator TenA): tenA (QJ852_03400), QJ852_03420, tenA (QJ852_03435).
* 4-Amino-5-aminomethyl-2-methylpyrimidine => 4-Amino-5-hydroxymethyl-2-methylpyrimidine. 4-Amino-5-aminomethyl-2-methylpyrimidine + H2O <=> 4-Amino-5-hydroxymethyl-2-methylpyrimidine + Ammonia (R09993, EC 3.5.99.2). Catalysed by thiaminase (transcriptional activator TenA): tenA, QJ852_03420.
* D-Glyceraldehyde 3-phosphate + Pyruvate => 1-Deoxy-D-xylulose 5-phosphate. Pyruvate + D-Glyceraldehyde 3-phosphate <=> 1-Deoxy-D-xylulose 5-phosphate + CO2 (R05636, EC 2.2.1.7). Catalysed by 1-deoxy-D-xylulose-5-phosphate synthase: dxs (QJ852_15390).
* [Enzyme]-cysteine + L-Cysteine => [Enzyme]-S-sulfanylcysteine. [Enzyme]-cysteine + L-Cysteine <=> [Enzyme]-S-sulfanylcysteine + L-Alanine (R07460, EC 2.8.1.7). Catalysed by cysteine desulfurase: QJ852_08860, QJ852_16460.
